Pentose and glucuronate interconversions in Bacteroides uniformis
Subsystem of Bacteroides_uniformis (ChildrenGutMicrobialGEMs), a genome-scale metabolic model of Bacteroides uniformis. It holds 13 reactions.

- D-Galacturonate ⇌ D-Tagaturonate in the cyrosol. D-Galacturonate ketol-isomerase (EC 5.3.1.12), no gene assigned.
- NAD + D-Altronate ⇌ H+ + NADH + D-Tagaturonate in the cyrosol. D-Altronate:NAD+ 3-oxidoreductase (EC 1.1.1.58), no gene assigned.
- L-Arabinose ⇌ L-Ribulose in the cyrosol. L-Arabinose ketol-isomerase (EC 5.3.1.4), no gene assigned.
- ATP + L-Ribulose ⇌ ADP + L-ribulose-5-phosphate in the cyrosol. ATP:L-ribulose 5-phosphotransferase (EC 2.7.1.16), no gene assigned.
- L-ribulose-5-phosphate ⇌ D-Xylulose5-phosphate in the cyrosol. L-ribulose-5-phosphate 4-epimerase (EC 5.1.3.4), no gene assigned.
- ATP + D-Lyxulose ⇌ ADP + D-Xylulose5-phosphate in the cyrosol. ATP:D-xylulose 5-phosphotransferase (EC 2.7.1.17), no gene assigned.
- D-Mannonate → H2O + 2-keto-3-deoxygluconate in the cyrosol. D-mannonate hydro-lyase (EC 4.2.1.8), no gene assigned.
- ATP + D-Ribulose ⇌ ADP + D-Ribulose5-phosphate in the cyrosol. ATP:D-ribulose 5-phosphotransferase (EC 2.7.1.16), no gene assigned.
- ATP + L-Lyxulose ⇌ ADP + L-Xylulose 1-phosphate in the cyrosol. ATP:L-rhamnulose 1-phosphotransferase (EC 2.7.1.5), no gene assigned.
- NAD + D-Mannonate ⇌ H+ + NADH + D-Fructuronate in the cyrosol. D-Mannonate:NAD+ 5-oxidoreductase (EC 1.1.1.57), no gene assigned.
- Glucuronate ⇌ D-Fructuronate in the cyrosol. D-Glucuronate ketol-isomerase (EC 5.3.1.12), no gene assigned.
- Xylose ⇌ D-Lyxulose in the cyrosol. D-Xylose ketol-isomerase (EC 5.3.1.5), no gene assigned.
- H2O + 2 NAD + UDP-glucose ⇌ 3 H+ + 2 NADH + UDPglucuronate in the cyrosol. UDPglucose:NAD+ oxidoreductase (EC 1.1.1.22), no gene assigned.